Organism: Caenorhabditis elegans
Category: Metabolic

## Steps
1. NADH + Dihydroxyacetone phosphate + Hydrogen Ion => NAD + Glycerol 3-phosphate; enzyme: Glycerol-3-phosphate dehydrogenase [NAD(+)], cytoplasmic (gpdh-2)
2. Tetradecanoyl-CoA + Glycerol 3-phosphate => Coenzyme A + LPA(14:0/0:0); enzyme: Probable glycerol-3-phosphate acyltransferase, mitochondrial (acl-6)
3. Transport: LPA(14:0/0:0) [Mitochondrial Outer Membrane] => LPA(14:0/0:0) [Endoplasmic Reticulum Membrane]
4. LPA(14:0/0:0) + cis-Vaccenoyl-CoA => Coenzyme A + PA(14:0/18:1(11Z)); enzyme: Putative 1-acyl-sn-glycerol-3-phosphate acyltransferase acl-1 (acl-1)
5. Water + PA(14:0/18:1(11Z)) => DG(14:0/18:1(11Z)/0:0) + Phosphate; enzyme: LiPIN (Mammalian lipodystrophy associated) homolog (lpin-1)
6. DG(14:0/18:1(11Z)/0:0) + cis-Vaccenoyl-CoA => Coenzyme A + TG(14:0/18:1(11Z)/18:1(11Z)); enzyme: O-acyltransferase (mboa-2)

## Linked pathways
Glycolysis via Dihydroxyacetone phosphate

## Proteins
Probable glycerol-3-phosphate dehydrogenase 2 (gpdh-2, P34517); O-acyltransferase (mboa-2, Q9NCE1); LiPIN (Mammalian lipodystrophy associated) homolog (lpin-1, Q9XXT5); Putative 1-acyl-sn-glycerol-3-phosphate acyltransferase acl-1 (acl-1, Q93841); Probable glycerol-3-phosphate acyltransferase, mitochondrial (acl-6, Q22949)

## Metabolites
Coenzyme A; DG(14:0/18:1(11Z)/0:0); Dihydroxyacetone phosphate; Glycerol 3-phosphate; Hydrogen Ion; LPA(14:0/0:0); NAD; NADH; PA(14:0/18:1(11Z)); Phosphate; TG(14:0/18:1(11Z)/18:1(11Z)); Tetradecanoyl-CoA; Water; cis-Vaccenoyl-CoA

## Summary
A triglyceride (TG, triacylglycerol, TAG, or triacylglyceride) is an ester derived from glycerol and three fatty acids. Triglycerides are the main constituents of body fat in humans and other animals, as well as vegetable fat (Wikipedia). De novo biosynthesis of triglycerides is also known as the phosphatidic acid pathway. All membrane-localized enzymes are coloured dark green in the image. First, dihydroxyacetone phosphate (or glycerone phosphate) from glycolysis is used by the cytoplasmic enzyme glycerol-3-phosphate dehydrogenase [NAD(+)] to synthesize sn-glycerol 3-phosphate. Second, the mitochondrial outer membrane enzyme glycerol-3-phosphate acyltransferase esterifies an acyl-group to the sn-1 position of sn-glycerol 3-phosphate to form 1-acyl-sn-glycerol 3-phosphate (lysophosphatidic acid or LPA). The next three steps are localized to the endoplasmic reticulum membrane. The enzyme 1-acyl-sn-glycerol-3-phosphate acyltransferase converts LPA into phosphatidic acid (1,2-diacyl-sn-glycerol 3-phosphate) by esterifying an acyl-group to the sn-2 position of the glycerol backbone. Next, phosphatidate phosphatase catalyzes the conversion of phosphatidic acid into diacylglycerol. Last, the enzyme diacylglycerol O-acyltransferase synthesizes triacylglycerol from diacylglycerol and a fatty acyl-CoA.

## References
PMID 8944226, PMID 28978773, PMID 26121959

Pathway: De Novo Triacylglycerol Biosynthesis TG(14:0/18:1(11Z)/18:1(11Z)) (SMP0085533, PW086552)